Pathway: Pantothenate and CoA biosynthesis - Rickettsia conorii subsp. heilongjiangensis
KEGG pathway rhe00770
Organism: Rickettsia conorii subsp. heilongjiangensis (Prokaryotes > Bacteria > Alphaproteobacteria > Rickettsia)
Derived from the reference map by orthology, which does not show that the pathway is active here.
Only part of this genome's gene assignments is listed here.
Class: Metabolism > Metabolism of cofactors and vitamins

[Reactions]
  L-Valine <=> 3-Methyl-2-oxobutanoic acid. L-Valine + 2-Oxoglutarate <=> 3-Methyl-2-oxobutanoic acid + L-Glutamate (R01214, EC 2.6.1.42). Catalysed by branched-chain amino acid aminotransferase: Rh054_03345.
  Dephospho-CoA => CoA. ATP + Dephospho-CoA <=> ADP + CoA (R00130, EC 2.7.1.24). Catalysed by dephospho-CoA kinase: coaE (Rh054_06130).
  CoA + Apo-[acyl-carrier protein] => Acyl-carrier protein + Adenosine 3',5'-bisphosphate. CoA + Apo-[acyl-carrier protein] <=> Adenosine 3',5'-bisphosphate + Acyl-carrier protein (R01625, EC 2.7.8.7). Catalysed by holo-[acyl-carrier protein] synthase: acpS (Rh054_04870).
